Nicotinate and nicotinamide metabolism in Rothia dentocariosa ATCC 17931
Subsystem of KBase model GCF_000164695.2, a genome-scale metabolic model of Rothia dentocariosa ATCC 17931. It holds 8 reactions and 5 genes.
The model file names no subsystems; reactions are grouped by the subsystem or pathway that their identifiers have in BiGG, VMH, KEGG or MetaCyc, so a group may be only a fragment of its pathway.

- H2O + Nicotinamide → NH3 + Niacin in the cytosol. Nicotinamide amidohydrolase (EC 3.5.1.19, 3.5.1.4), encoded by HMPREF0733_RS08280.
- PPi + Nicotinate ribonucleotide ⇌ PRPP + Niacin in the cytosol. Nicotinate D-ribonucleotide:diphosphate phosphoribosyltransferase (EC 2.4.2.11), encoded by HMPREF0733_RS08285.
- H+ + PRPP + Quinolinate → CO2 + PPi + Nicotinate ribonucleotide in the cytosol. Nicotinate-nucleotide:pyrophosphate phosphoribosyltransferase (carboxylating) (EC 2.4.2.19), no gene assigned.
- ATP + Nicotinate ribonucleotide ⇌ PPi + Deamido-NAD in the cytosol. ATP:nicotinamide-nucleotide adenylyltransferase (EC 2.7.7.1, 2.7.7.18), encoded by nadD.
- ATP + NH3 + Deamido-NAD → NAD + PPi + AMP + 2 H+ in the cytosol. deamido-NAD+:ammonia ligase (AMP-forming) (EC 6.3.1.5, 6.3.5.1), encoded by nadE.
- ATP + NAD ⇌ NADP + ADP + H+ in the cytosol. ATP:NAD+ 2'-phosphotransferase (EC 2.7.1.23), encoded by HMPREF0733_RS07705.
- NADP + L-Aspartate → NADPH + 2 H+ + Iminoaspartate in the cytosol. L-aspartate:NADP+ oxidoreductase (deaminating) (EC 1.4.1.21), no gene assigned.
- Glycerone-phosphate + Iminoaspartate → 2 H2O + Phosphate + Quinolinate in the cytosol. glycerone phosphate:iminosuccinate alkyltransferase (cyclizing) (EC 2.5.1.72), no gene assigned.

Genes: HMPREF0733_RS08280, nadD, HMPREF0733_RS08285, HMPREF0733_RS07705, nadE